One subsystem of AGORA 1.03 Campylobacter upsaliensis JV21, a genome-scale metabolic model of Campylobacter upsaliensis JV21: 4 reactions and 2 genes.

1. Propanoate:CoA ligase (AMP-forming) irreversible
   ATP + proton + propionate → Propinol adenylate + Diphosphate  (cytosol)
   Genes: 888826.3.peg.884

2. Propinol Adenylate:Coa Ligase (AMP-Forming) Ec:6.2.1.17 Ec:6.2.1.1
   Propinol adenylate + Coenzyme A ⇌ AMP + proton + Propanoyl-CoA  (cytosol)
   Genes: 888826.3.peg.884

3. Isocitrate:NADP+ Oxidoreductase (Decarboxylating) Ec:1.1.1.42
   Isocitrate + Nicotinamide adenine dinucleotide phosphate ⇌ oxalatosuccinate(3-) + proton + Nicotinamide adenine dinucleotide phosphate - reduced  (cytosol)
   Genes: 888826.3.peg.392

4. Oxalosuccinate:NADP+ Oxidoreductase (Decarboxylating) Ec:1.1.1.42
   oxalatosuccinate(3-) + proton → 2-Oxoglutarate + carbon dioxide  (cytosol)
   Genes: 888826.3.peg.392

Genes: 888826.3.peg.392, 888826.3.peg.884

Subsystem: Unassigned